Path2Models BMID000000141892: Histidine metabolism
Organism: Buchnera aphidicola subsp. Acyrthosiphon pisum (strain Tuc7)
10 reactions and 16 genes.
The model assigns no subsystems; reactions are grouped by the KEGG pathway of their KEGG reaction, so a group may be only a fragment of its pathway. Arrows are two-way because the pipeline did not curate directions.

- ATP + 5-phosphoribosyl diphosphate <=> diphosphate(3-) + 1-(5-phospho-D-ribosyl)-ATP in the intracellular. 1-(5-phospho-D-ribosyl)-ATP:diphosphate phospho-alpha-D-ribosyl-transferase (EC 2.4.2.17), encoded by BUAPTUC7_098 or MetaCyc_BU099_MONOMER. KEGG R01071.
- H(+) + diphosphate(3-) + 1-(5-phosphoribosyl)-5'-AMP <=> 1-(5-phospho-D-ribosyl)-ATP + H2O in the intracellular. Phosphoribosyl-ATP pyrophosphohydrolase (EC 3.6.1.31), encoded by BUAPTUC7_105 or MetaCyc_BU106_MONOMER. KEGG R04035.
- 3-(imidazol-4-yl)-2-oxopropyl phosphate(2-) + L-glutamate <=> L-histidinol phosphate(1-) + 2-oxoglutarate in the intracellular. 5-Amino-2-oxopentanoate:2-oxoglutarate aminotransferase (EC 2.6.1.9), encoded by BUAPTUC7_100 or MetaCyc_BU101_MONOMER. KEGG R03243.
- L-histidinol(1+) + phosphate <=> L-histidinol phosphate(1-) + H2O in the intracellular. L-Histidinol-phosphate phosphohydrolase (EC 3.1.3.15), encoded by BUAPTUC7_101 or MetaCyc_BU102_MONOMER. KEGG R03013.
- 3-(imidazol-4-yl)-2-oxopropyl phosphate(2-) + H2O <=> D-erythro-1-(imidazol-4-yl)glycerol 3-phosphate(2-) in the intracellular. D-erythro-1-(Imidazol-4-yl)glycerol 3-phosphate hydro-lyase (EC 4.2.1.19), encoded by BUAPTUC7_101 or MetaCyc_BU102_MONOMER. KEGG R03457.
- H(+) + D-erythro-1-(imidazol-4-yl)glycerol 3-phosphate(2-) + 5-amino-1-(5-phospho-D-ribosyl)imidazole-4-carboxamide(2-) + L-glutamate <=> 5-[(5-phospho-1-deoxy-D-ribulos-1-ylimino)methylamino]-1-(5-phospho-D-ribosyl)imidazole-4-carboxamide + L-glutamine zwitterion in the intracellular. R04558 (EC 2.4.2.-, 4.1.3.-), encoded by BUAPTUC7_104 or BUAPTUC7_102 or MetaCyc_MONOMER_6415 or MetaCyc_BU105_MONOMER. KEGG R04558.
- 1-(5-phospho-D-ribosyl)-5-[(5-phospho-D-ribosylamino)methylideneamino]imidazole-4-carboxamide(4-) <=> 5-[(5-phospho-1-deoxy-D-ribulos-1-ylimino)methylamino]-1-(5-phospho-D-ribosyl)imidazole-4-carboxamide in the intracellular. N-(5'-Phospho-D-ribosylformimino)-5-amino-1- (5''-phospho-D-ribosyl)-4-imidazolecarboxamide ketol-isomerase (EC 5.3.1.16), encoded by BUAPTUC7_103 or MetaCyc_BU104_MONOMER. KEGG R04640.
- 1-(5-phospho-D-ribosyl)-5-[(5-phospho-D-ribosylamino)methylideneamino]imidazole-4-carboxamide(4-) <=> 1-(5-phosphoribosyl)-5'-AMP + H2O in the intracellular. 1-(5-phospho-D-ribosyl)-AMP 1,6-hydrolase (EC 3.5.4.19), encoded by BUAPTUC7_105 or MetaCyc_BU106_MONOMER. KEGG R04037.
- H2O + L-histidinal + NAD(+) <=> 2 H(+) + NADH(2-) + L-histidine zwitterion in the intracellular. L-histidinal:NAD+ oxidoreductase (EC 1.1.1.23), encoded by BUAPTUC7_099 or MetaCyc_BU100_MONOMER. KEGG R01163.
- H(+) + NADH(2-) + L-histidinal <=> L-histidinol(1+) + NAD(+) in the intracellular. L-Histidinol:NAD+ oxidoreductase (EC 1.1.1.23), encoded by BUAPTUC7_099 or MetaCyc_BU100_MONOMER. KEGG R03012.